One subsystem of 790 (emmaatlls/git_repository_emma), a genome-scale metabolic model of an organism or community that the file does not name: 3 reactions and 2 genes.
The model file names no subsystems; reactions are grouped by the subsystem or pathway that their identifiers have in BiGG, VMH, KEGG or MetaCyc, so a group may be only a fragment of its pathway.

1. Inorganic diphosphatase
   H2O + Diphosphate => 2 Phosphate + H+  (cytosol)
   Genes: COMOFD_04850

2. Polyphosphate utilization  GDP dependent
   47 GDP + Polyphosphate 50 => 47 GTP + Inorganic triphosphate  (cytosol)
   Genes: COMOFD_05316

3. Polyphosphate kinase  PolyP synthesis
   47 ATP + Inorganic triphosphate <=> 47 ADP + Polyphosphate 50  (cytosol)
   Genes: COMOFD_05316

Genes: COMOFD_04850, COMOFD_05316

Subsystem: Inorganic polyphosphates metabolism